One subsystem of KBase model GCF_000008205.1, a genome-scale metabolic model of Mesomycoplasma hyopneumoniae J: 3 reactions.
The model file names no subsystems; reactions are grouped by the subsystem or pathway that their identifiers have in BiGG, VMH, KEGG or MetaCyc, so a group may be only a fragment of its pathway.

reaction | equation | compartment | EC | gene rule | PMID
acetyl-CoA:3-methyl-2-oxobutanoate C-acetyltransferase (thioester-hydrolysing, carboxymethyl-forming) | H2O + Acetyl-CoA + 3-Methyl-2-oxobutanoate → CoA + H+ + 2-Isopropylmalate | cytosol | 2.3.3.13, 4.1.3.12 | - | -
(R)-2,3-Dihydroxy-3-methylpentanoate hydro-lyase | 2,3-Dihydroxy-3-methylvalerate → H2O + 3MOP | cytosol | 4.2.1.9 | - | -
L-Isoleucine:NAD+ oxidoreductase(deaminating) | NADH + NH3 + H+ + 3MOP → H2O + NAD + L-Isoleucine | cytosol | 1.4.1.9 | - | -

Subsystem: Valine, leucine and isoleucine biosynthesis